# Styrene degradation - Paraburkholderia sp. PGU19
KEGG pathway papg00643
Organism: Paraburkholderia sp. PGU19 (Prokaryotes > Bacteria > Betaproteobacteria > Burkholderiales)
The steps and any description are KEGG's general ones. This genome's genes are matched to them by orthology.
Only part of this genome's gene assignments is listed here.
Class: Metabolism > Xenobiotics biodegradation and metabolism

## Reactions
  Lactoyl-CoA => (S)-Lactate. Lactoyl-CoA + Acetate <=> (S)-Lactate + Acetyl-CoA (R05508, EC 2.8.3.1). Catalysed by propionate CoA-transferase: PPGU19_052620.
  Acrylonitrile => Acrylamide. Acrylamide <=> Acrylonitrile + H2O (R05379, EC 4.2.1.84). Catalysed by nitrile hydratase subunit beta: nthB (PPGU19_046190).
  Phenylacetonitrile => 2-Phenylacetamide. Phenylacetonitrile + H2O <=> 2-Phenylacetamide (R07854, EC 4.2.1.84). Catalysed by nitrile hydratase subunit beta: nthB.
